Patatin-like phospholipase domain-containing protein 3 (gene PNPLA3, UniProt Q9NST1, HMDBP00232, locus 22q13.31); also called Acylglycerol O-acyltransferase, Adiponutrin, Calcium-independent phospholipase A2-epsilon, iPLA2-epsilon (part 19 of 28)

Organism: Homo sapiens

Associated metabolites:
TG(22:1(13Z)/20:3n6/22:6(4Z,7Z,10Z,13Z,16Z,19Z)); TG(22:1(13Z)/20:3n6/O-18:0); TG(22:1(13Z)/20:4(5Z,8Z,11Z,14Z)/22:1(13Z)); TG(22:1(13Z)/20:4(5Z,8Z,11Z,14Z)/24:1(15Z)); TG(22:1(13Z)/20:4(5Z,8Z,11Z,14Z)/18:2(9Z,12Z)); TG(22:1(13Z)/20:4(5Z,8Z,11Z,14Z)/18:3(6Z,9Z,12Z)); TG(22:1(13Z)/20:4(5Z,8Z,11Z,14Z)/20:2n6); TG(22:1(13Z)/20:4(5Z,8Z,11Z,14Z)/20:3n6); TG(22:1(13Z)/20:4(5Z,8Z,11Z,14Z)/20:4(5Z,8Z,11Z,14Z)); TG(22:1(13Z)/20:4(5Z,8Z,11Z,14Z)/22:2(13Z,16Z)); TG(22:1(13Z)/20:4(5Z,8Z,11Z,14Z)/22:4(7Z,10Z,13Z,16Z)); TG(22:1(13Z)/20:4(5Z,8Z,11Z,14Z)/22:5(4Z,7Z,10Z,13Z,16Z)); TG(22:1(13Z)/20:4(5Z,8Z,11Z,14Z)/18:3(9Z,12Z,15Z)); TG(22:1(13Z)/20:4(5Z,8Z,11Z,14Z)/18:4(6Z,9Z,12Z,15Z)); TG(22:1(13Z)/20:4(5Z,8Z,11Z,14Z)/20:4(8Z,11Z,14Z,17Z)); TG(22:1(13Z)/20:4(5Z,8Z,11Z,14Z)/20:5(5Z,8Z,11Z,14Z,17Z)); TG(22:1(13Z)/20:4(5Z,8Z,11Z,14Z)/22:5(7Z,10Z,13Z,16Z,19Z)); TG(22:1(13Z)/20:4(5Z,8Z,11Z,14Z)/22:6(4Z,7Z,10Z,13Z,16Z,19Z)); TG(22:1(13Z)/20:4(5Z,8Z,11Z,14Z)/O-18:0); TG(22:1(13Z)/22:2(13Z,16Z)/22:1(13Z)); TG(22:1(13Z)/22:2(13Z,16Z)/24:1(15Z)); TG(22:1(13Z)/22:2(13Z,16Z)/18:2(9Z,12Z)); TG(22:1(13Z)/22:2(13Z,16Z)/18:3(6Z,9Z,12Z)); TG(22:1(13Z)/22:2(13Z,16Z)/20:2n6); TG(22:1(13Z)/22:2(13Z,16Z)/20:3n6); TG(22:1(13Z)/22:2(13Z,16Z)/20:4(5Z,8Z,11Z,14Z)); TG(22:1(13Z)/22:2(13Z,16Z)/22:2(13Z,16Z)); TG(22:1(13Z)/22:2(13Z,16Z)/22:4(7Z,10Z,13Z,16Z)); TG(22:1(13Z)/22:2(13Z,16Z)/22:5(4Z,7Z,10Z,13Z,16Z)); TG(22:1(13Z)/22:2(13Z,16Z)/18:3(9Z,12Z,15Z)); TG(22:1(13Z)/22:2(13Z,16Z)/18:4(6Z,9Z,12Z,15Z)); TG(22:1(13Z)/22:2(13Z,16Z)/20:4(8Z,11Z,14Z,17Z)); TG(22:1(13Z)/22:2(13Z,16Z)/20:5(5Z,8Z,11Z,14Z,17Z)); TG(22:1(13Z)/22:2(13Z,16Z)/22:5(7Z,10Z,13Z,16Z,19Z)); TG(22:1(13Z)/22:2(13Z,16Z)/22:6(4Z,7Z,10Z,13Z,16Z,19Z)); TG(22:1(13Z)/22:2(13Z,16Z)/O-18:0); TG(22:1(13Z)/22:4(7Z,10Z,13Z,16Z)/22:1(13Z)); TG(22:1(13Z)/22:4(7Z,10Z,13Z,16Z)/24:1(15Z)); TG(22:1(13Z)/22:4(7Z,10Z,13Z,16Z)/18:2(9Z,12Z)); TG(22:1(13Z)/22:4(7Z,10Z,13Z,16Z)/18:3(6Z,9Z,12Z)); TG(22:1(13Z)/22:4(7Z,10Z,13Z,16Z)/20:2n6); TG(22:1(13Z)/22:4(7Z,10Z,13Z,16Z)/20:3n6); TG(22:1(13Z)/22:4(7Z,10Z,13Z,16Z)/20:4(5Z,8Z,11Z,14Z)); TG(22:1(13Z)/22:4(7Z,10Z,13Z,16Z)/22:2(13Z,16Z)); TG(22:1(13Z)/22:4(7Z,10Z,13Z,16Z)/22:4(7Z,10Z,13Z,16Z)); TG(22:1(13Z)/22:4(7Z,10Z,13Z,16Z)/22:5(4Z,7Z,10Z,13Z,16Z)); TG(22:1(13Z)/22:4(7Z,10Z,13Z,16Z)/18:3(9Z,12Z,15Z)); TG(22:1(13Z)/22:4(7Z,10Z,13Z,16Z)/18:4(6Z,9Z,12Z,15Z)); TG(22:1(13Z)/22:4(7Z,10Z,13Z,16Z)/20:4(8Z,11Z,14Z,17Z)); TG(22:1(13Z)/22:4(7Z,10Z,13Z,16Z)/20:5(5Z,8Z,11Z,14Z,17Z)); TG(22:1(13Z)/22:4(7Z,10Z,13Z,16Z)/22:5(7Z,10Z,13Z,16Z,19Z)); TG(22:1(13Z)/22:4(7Z,10Z,13Z,16Z)/22:6(4Z,7Z,10Z,13Z,16Z,19Z)); TG(22:1(13Z)/22:4(7Z,10Z,13Z,16Z)/O-18:0); TG(22:1(13Z)/22:5(4Z,7Z,10Z,13Z,16Z)/22:1(13Z)); TG(22:1(13Z)/22:5(4Z,7Z,10Z,13Z,16Z)/24:1(15Z)); TG(22:1(13Z)/22:5(4Z,7Z,10Z,13Z,16Z)/18:2(9Z,12Z)); TG(22:1(13Z)/22:5(4Z,7Z,10Z,13Z,16Z)/18:3(6Z,9Z,12Z)); TG(22:1(13Z)/22:5(4Z,7Z,10Z,13Z,16Z)/20:2n6); TG(22:1(13Z)/22:5(4Z,7Z,10Z,13Z,16Z)/20:3n6); TG(22:1(13Z)/22:5(4Z,7Z,10Z,13Z,16Z)/20:4(5Z,8Z,11Z,14Z)); TG(22:1(13Z)/22:5(4Z,7Z,10Z,13Z,16Z)/22:2(13Z,16Z)); TG(22:1(13Z)/22:5(4Z,7Z,10Z,13Z,16Z)/22:4(7Z,10Z,13Z,16Z)); TG(22:1(13Z)/22:5(4Z,7Z,10Z,13Z,16Z)/22:5(4Z,7Z,10Z,13Z,16Z)); TG(22:1(13Z)/22:5(4Z,7Z,10Z,13Z,16Z)/18:3(9Z,12Z,15Z)); TG(22:1(13Z)/22:5(4Z,7Z,10Z,13Z,16Z)/18:4(6Z,9Z,12Z,15Z)); TG(22:1(13Z)/22:5(4Z,7Z,10Z,13Z,16Z)/20:4(8Z,11Z,14Z,17Z)); TG(22:1(13Z)/22:5(4Z,7Z,10Z,13Z,16Z)/20:5(5Z,8Z,11Z,14Z,17Z)); TG(22:1(13Z)/22:5(4Z,7Z,10Z,13Z,16Z)/22:5(7Z,10Z,13Z,16Z,19Z)); TG(22:1(13Z)/22:5(4Z,7Z,10Z,13Z,16Z)/22:6(4Z,7Z,10Z,13Z,16Z,19Z)); TG(22:1(13Z)/22:5(4Z,7Z,10Z,13Z,16Z)/O-18:0); TG(22:1(13Z)/18:3(9Z,12Z,15Z)/22:1(13Z)); TG(22:1(13Z)/18:3(9Z,12Z,15Z)/24:1(15Z)); TG(22:1(13Z)/18:3(9Z,12Z,15Z)/18:2(9Z,12Z)); TG(22:1(13Z)/18:3(9Z,12Z,15Z)/18:3(6Z,9Z,12Z)); TG(22:1(13Z)/18:3(9Z,12Z,15Z)/20:2n6); TG(22:1(13Z)/18:3(9Z,12Z,15Z)/20:3n6); TG(22:1(13Z)/18:3(9Z,12Z,15Z)/20:4(5Z,8Z,11Z,14Z)); TG(22:1(13Z)/18:3(9Z,12Z,15Z)/22:2(13Z,16Z)); TG(22:1(13Z)/18:3(9Z,12Z,15Z)/22:4(7Z,10Z,13Z,16Z)); TG(22:1(13Z)/18:3(9Z,12Z,15Z)/22:5(4Z,7Z,10Z,13Z,16Z)); TG(22:1(13Z)/18:3(9Z,12Z,15Z)/18:3(9Z,12Z,15Z)); TG(22:1(13Z)/18:3(9Z,12Z,15Z)/18:4(6Z,9Z,12Z,15Z)); TG(22:1(13Z)/18:3(9Z,12Z,15Z)/20:4(8Z,11Z,14Z,17Z)); TG(22:1(13Z)/18:3(9Z,12Z,15Z)/20:5(5Z,8Z,11Z,14Z,17Z)); TG(22:1(13Z)/18:3(9Z,12Z,15Z)/22:5(7Z,10Z,13Z,16Z,19Z)); TG(22:1(13Z)/18:3(9Z,12Z,15Z)/22:6(4Z,7Z,10Z,13Z,16Z,19Z)); TG(22:1(13Z)/18:3(9Z,12Z,15Z)/O-18:0); TG(22:1(13Z)/18:4(6Z,9Z,12Z,15Z)/22:1(13Z)); TG(22:1(13Z)/18:4(6Z,9Z,12Z,15Z)/24:1(15Z)); TG(22:1(13Z)/18:4(6Z,9Z,12Z,15Z)/18:2(9Z,12Z)); TG(22:1(13Z)/18:4(6Z,9Z,12Z,15Z)/18:3(6Z,9Z,12Z)); TG(22:1(13Z)/18:4(6Z,9Z,12Z,15Z)/20:2n6); TG(22:1(13Z)/18:4(6Z,9Z,12Z,15Z)/20:3n6); TG(22:1(13Z)/18:4(6Z,9Z,12Z,15Z)/20:4(5Z,8Z,11Z,14Z)); TG(22:1(13Z)/18:4(6Z,9Z,12Z,15Z)/22:2(13Z,16Z)); TG(22:1(13Z)/18:4(6Z,9Z,12Z,15Z)/22:4(7Z,10Z,13Z,16Z)); TG(22:1(13Z)/18:4(6Z,9Z,12Z,15Z)/22:5(4Z,7Z,10Z,13Z,16Z)); TG(22:1(13Z)/18:4(6Z,9Z,12Z,15Z)/18:3(9Z,12Z,15Z)); TG(22:1(13Z)/18:4(6Z,9Z,12Z,15Z)/18:4(6Z,9Z,12Z,15Z)); TG(22:1(13Z)/18:4(6Z,9Z,12Z,15Z)/20:4(8Z,11Z,14Z,17Z)); TG(22:1(13Z)/18:4(6Z,9Z,12Z,15Z)/20:5(5Z,8Z,11Z,14Z,17Z)); TG(22:1(13Z)/18:4(6Z,9Z,12Z,15Z)/22:5(7Z,10Z,13Z,16Z,19Z)); TG(22:1(13Z)/18:4(6Z,9Z,12Z,15Z)/22:6(4Z,7Z,10Z,13Z,16Z,19Z)); TG(22:1(13Z)/18:4(6Z,9Z,12Z,15Z)/O-18:0); TG(22:1(13Z)/20:4(8Z,11Z,14Z,17Z)/22:1(13Z)); TG(22:1(13Z)/20:4(8Z,11Z,14Z,17Z)/24:1(15Z)); TG(22:1(13Z)/20:4(8Z,11Z,14Z,17Z)/18:2(9Z,12Z)); TG(22:1(13Z)/20:4(8Z,11Z,14Z,17Z)/18:3(6Z,9Z,12Z)); TG(22:1(13Z)/20:4(8Z,11Z,14Z,17Z)/20:2n6); TG(22:1(13Z)/20:4(8Z,11Z,14Z,17Z)/20:3n6); TG(22:1(13Z)/20:4(8Z,11Z,14Z,17Z)/20:4(5Z,8Z,11Z,14Z)); TG(22:1(13Z)/20:4(8Z,11Z,14Z,17Z)/22:2(13Z,16Z)); TG(22:1(13Z)/20:4(8Z,11Z,14Z,17Z)/22:4(7Z,10Z,13Z,16Z)); TG(22:1(13Z)/20:4(8Z,11Z,14Z,17Z)/22:5(4Z,7Z,10Z,13Z,16Z)); TG(22:1(13Z)/20:4(8Z,11Z,14Z,17Z)/18:3(9Z,12Z,15Z)); TG(22:1(13Z)/20:4(8Z,11Z,14Z,17Z)/18:4(6Z,9Z,12Z,15Z)); TG(22:1(13Z)/20:4(8Z,11Z,14Z,17Z)/20:4(8Z,11Z,14Z,17Z)); TG(22:1(13Z)/20:4(8Z,11Z,14Z,17Z)/20:5(5Z,8Z,11Z,14Z,17Z)); TG(22:1(13Z)/20:4(8Z,11Z,14Z,17Z)/22:5(7Z,10Z,13Z,16Z,19Z)); TG(22:1(13Z)/20:4(8Z,11Z,14Z,17Z)/22:6(4Z,7Z,10Z,13Z,16Z,19Z)); TG(22:1(13Z)/20:4(8Z,11Z,14Z,17Z)/O-18:0); TG(22:1(13Z)/20:5(5Z,8Z,11Z,14Z,17Z)/22:1(13Z)); TG(22:1(13Z)/20:5(5Z,8Z,11Z,14Z,17Z)/24:1(15Z)); TG(22:1(13Z)/20:5(5Z,8Z,11Z,14Z,17Z)/18:2(9Z,12Z)); TG(22:1(13Z)/20:5(5Z,8Z,11Z,14Z,17Z)/18:3(6Z,9Z,12Z)); TG(22:1(13Z)/20:5(5Z,8Z,11Z,14Z,17Z)/20:2n6); TG(22:1(13Z)/20:5(5Z,8Z,11Z,14Z,17Z)/20:3n6); TG(22:1(13Z)/20:5(5Z,8Z,11Z,14Z,17Z)/20:4(5Z,8Z,11Z,14Z)); TG(22:1(13Z)/20:5(5Z,8Z,11Z,14Z,17Z)/22:2(13Z,16Z)); TG(22:1(13Z)/20:5(5Z,8Z,11Z,14Z,17Z)/22:4(7Z,10Z,13Z,16Z)); TG(22:1(13Z)/20:5(5Z,8Z,11Z,14Z,17Z)/22:5(4Z,7Z,10Z,13Z,16Z)); TG(22:1(13Z)/20:5(5Z,8Z,11Z,14Z,17Z)/18:3(9Z,12Z,15Z)); TG(22:1(13Z)/20:5(5Z,8Z,11Z,14Z,17Z)/18:4(6Z,9Z,12Z,15Z)); TG(22:1(13Z)/20:5(5Z,8Z,11Z,14Z,17Z)/20:4(8Z,11Z,14Z,17Z)); TG(22:1(13Z)/20:5(5Z,8Z,11Z,14Z,17Z)/20:5(5Z,8Z,11Z,14Z,17Z)); TG(22:1(13Z)/20:5(5Z,8Z,11Z,14Z,17Z)/22:5(7Z,10Z,13Z,16Z,19Z)); TG(22:1(13Z)/20:5(5Z,8Z,11Z,14Z,17Z)/22:6(4Z,7Z,10Z,13Z,16Z,19Z)); TG(22:1(13Z)/20:5(5Z,8Z,11Z,14Z,17Z)/O-18:0); TG(22:1(13Z)/22:5(7Z,10Z,13Z,16Z,19Z)/22:1(13Z)); TG(22:1(13Z)/22:5(7Z,10Z,13Z,16Z,19Z)/24:1(15Z)); TG(22:1(13Z)/22:5(7Z,10Z,13Z,16Z,19Z)/18:2(9Z,12Z)); TG(22:1(13Z)/22:5(7Z,10Z,13Z,16Z,19Z)/18:3(6Z,9Z,12Z)); TG(22:1(13Z)/22:5(7Z,10Z,13Z,16Z,19Z)/20:2n6); TG(22:1(13Z)/22:5(7Z,10Z,13Z,16Z,19Z)/20:3n6); TG(22:1(13Z)/22:5(7Z,10Z,13Z,16Z,19Z)/20:4(5Z,8Z,11Z,14Z)); TG(22:1(13Z)/22:5(7Z,10Z,13Z,16Z,19Z)/22:2(13Z,16Z)); TG(22:1(13Z)/22:5(7Z,10Z,13Z,16Z,19Z)/22:4(7Z,10Z,13Z,16Z)); TG(22:1(13Z)/22:5(7Z,10Z,13Z,16Z,19Z)/22:5(4Z,7Z,10Z,13Z,16Z)); TG(22:1(13Z)/22:5(7Z,10Z,13Z,16Z,19Z)/18:3(9Z,12Z,15Z)); TG(22:1(13Z)/22:5(7Z,10Z,13Z,16Z,19Z)/18:4(6Z,9Z,12Z,15Z)); TG(22:1(13Z)/22:5(7Z,10Z,13Z,16Z,19Z)/20:4(8Z,11Z,14Z,17Z)); TG(22:1(13Z)/22:5(7Z,10Z,13Z,16Z,19Z)/20:5(5Z,8Z,11Z,14Z,17Z)); TG(22:1(13Z)/22:5(7Z,10Z,13Z,16Z,19Z)/22:5(7Z,10Z,13Z,16Z,19Z)); TG(22:1(13Z)/22:5(7Z,10Z,13Z,16Z,19Z)/22:6(4Z,7Z,10Z,13Z,16Z,19Z)); TG(22:1(13Z)/22:5(7Z,10Z,13Z,16Z,19Z)/O-18:0); TG(22:1(13Z)/22:6(4Z,7Z,10Z,13Z,16Z,19Z)/22:1(13Z)); TG(22:1(13Z)/22:6(4Z,7Z,10Z,13Z,16Z,19Z)/24:1(15Z)); TG(22:1(13Z)/22:6(4Z,7Z,10Z,13Z,16Z,19Z)/18:2(9Z,12Z)); TG(22:1(13Z)/22:6(4Z,7Z,10Z,13Z,16Z,19Z)/18:3(6Z,9Z,12Z)); TG(22:1(13Z)/22:6(4Z,7Z,10Z,13Z,16Z,19Z)/20:2n6); TG(22:1(13Z)/22:6(4Z,7Z,10Z,13Z,16Z,19Z)/20:3n6); TG(22:1(13Z)/22:6(4Z,7Z,10Z,13Z,16Z,19Z)/20:4(5Z,8Z,11Z,14Z)); TG(22:1(13Z)/22:6(4Z,7Z,10Z,13Z,16Z,19Z)/22:2(13Z,16Z)); TG(22:1(13Z)/22:6(4Z,7Z,10Z,13Z,16Z,19Z)/22:4(7Z,10Z,13Z,16Z)); TG(22:1(13Z)/22:6(4Z,7Z,10Z,13Z,16Z,19Z)/22:5(4Z,7Z,10Z,13Z,16Z)); TG(22:1(13Z)/22:6(4Z,7Z,10Z,13Z,16Z,19Z)/18:3(9Z,12Z,15Z)); TG(22:1(13Z)/22:6(4Z,7Z,10Z,13Z,16Z,19Z)/18:4(6Z,9Z,12Z,15Z)); TG(22:1(13Z)/22:6(4Z,7Z,10Z,13Z,16Z,19Z)/20:4(8Z,11Z,14Z,17Z)); TG(22:1(13Z)/22:6(4Z,7Z,10Z,13Z,16Z,19Z)/20:5(5Z,8Z,11Z,14Z,17Z)); TG(22:1(13Z)/22:6(4Z,7Z,10Z,13Z,16Z,19Z)/22:5(7Z,10Z,13Z,16Z,19Z)); TG(22:1(13Z)/22:6(4Z,7Z,10Z,13Z,16Z,19Z)/22:6(4Z,7Z,10Z,13Z,16Z,19Z)); TG(22:1(13Z)/22:6(4Z,7Z,10Z,13Z,16Z,19Z)/O-18:0); TG(22:1(13Z)/O-18:0/22:1(13Z)); TG(22:1(13Z)/O-18:0/24:1(15Z)); TG(22:1(13Z)/O-18:0/18:2(9Z,12Z)); TG(22:1(13Z)/O-18:0/18:3(6Z,9Z,12Z)); TG(22:1(13Z)/O-18:0/20:2n6); TG(22:1(13Z)/O-18:0/20:3n6); TG(22:1(13Z)/O-18:0/20:4(5Z,8Z,11Z,14Z)); TG(22:1(13Z)/O-18:0/22:2(13Z,16Z)); TG(22:1(13Z)/O-18:0/22:4(7Z,10Z,13Z,16Z)); TG(22:1(13Z)/O-18:0/22:5(4Z,7Z,10Z,13Z,16Z)); TG(22:1(13Z)/O-18:0/18:3(9Z,12Z,15Z)); TG(22:1(13Z)/O-18:0/18:4(6Z,9Z,12Z,15Z)); TG(22:1(13Z)/O-18:0/20:4(8Z,11Z,14Z,17Z)); TG(22:1(13Z)/O-18:0/20:5(5Z,8Z,11Z,14Z,17Z)); TG(22:1(13Z)/O-18:0/22:5(7Z,10Z,13Z,16Z,19Z)); TG(22:1(13Z)/O-18:0/22:6(4Z,7Z,10Z,13Z,16Z,19Z)); TG(24:1(15Z)/14:0/24:1(15Z)); TG(24:1(15Z)/14:0/18:2(9Z,12Z)); TG(24:1(15Z)/14:0/18:3(6Z,9Z,12Z)); TG(24:1(15Z)/14:0/20:2n6); TG(24:1(15Z)/14:0/20:3n6); TG(24:1(15Z)/14:0/20:4(5Z,8Z,11Z,14Z)); TG(24:1(15Z)/14:0/22:2(13Z,16Z)); TG(24:1(15Z)/14:0/22:4(7Z,10Z,13Z,16Z)); TG(24:1(15Z)/14:0/22:5(4Z,7Z,10Z,13Z,16Z)); TG(24:1(15Z)/14:0/18:3(9Z,12Z,15Z)); TG(24:1(15Z)/14:0/18:4(6Z,9Z,12Z,15Z)); TG(24:1(15Z)/14:0/20:4(8Z,11Z,14Z,17Z)); TG(24:1(15Z)/14:0/20:5(5Z,8Z,11Z,14Z,17Z)); TG(24:1(15Z)/14:0/22:5(7Z,10Z,13Z,16Z,19Z)); TG(24:1(15Z)/14:0/22:6(4Z,7Z,10Z,13Z,16Z,19Z)); TG(24:1(15Z)/14:0/O-18:0); TG(24:1(15Z)/15:0/24:1(15Z)); TG(24:1(15Z)/15:0/18:2(9Z,12Z)); TG(24:1(15Z)/15:0/18:3(6Z,9Z,12Z)); TG(24:1(15Z)/15:0/20:2n6); TG(24:1(15Z)/15:0/20:3n6); TG(24:1(15Z)/15:0/20:4(5Z,8Z,11Z,14Z)); TG(24:1(15Z)/15:0/22:2(13Z,16Z)); TG(24:1(15Z)/15:0/22:4(7Z,10Z,13Z,16Z)); TG(24:1(15Z)/15:0/22:5(4Z,7Z,10Z,13Z,16Z)); TG(24:1(15Z)/15:0/18:3(9Z,12Z,15Z)); TG(24:1(15Z)/15:0/18:4(6Z,9Z,12Z,15Z)); TG(24:1(15Z)/15:0/20:4(8Z,11Z,14Z,17Z)); TG(24:1(15Z)/15:0/20:5(5Z,8Z,11Z,14Z,17Z)); TG(24:1(15Z)/15:0/22:5(7Z,10Z,13Z,16Z,19Z)); TG(24:1(15Z)/15:0/22:6(4Z,7Z,10Z,13Z,16Z,19Z)); TG(24:1(15Z)/15:0/O-18:0); TG(24:1(15Z)/16:0/24:1(15Z)); TG(24:1(15Z)/16:0/18:2(9Z,12Z)); TG(24:1(15Z)/16:0/18:3(6Z,9Z,12Z)); TG(24:1(15Z)/16:0/20:2n6); TG(24:1(15Z)/16:0/20:3n6); TG(24:1(15Z)/16:0/20:4(5Z,8Z,11Z,14Z)); TG(24:1(15Z)/16:0/22:2(13Z,16Z)); TG(24:1(15Z)/16:0/22:4(7Z,10Z,13Z,16Z)); TG(24:1(15Z)/16:0/22:5(4Z,7Z,10Z,13Z,16Z)); TG(24:1(15Z)/16:0/18:3(9Z,12Z,15Z)); TG(24:1(15Z)/16:0/18:4(6Z,9Z,12Z,15Z)); TG(24:1(15Z)/16:0/20:4(8Z,11Z,14Z,17Z)); TG(24:1(15Z)/16:0/20:5(5Z,8Z,11Z,14Z,17Z)); TG(24:1(15Z)/16:0/22:5(7Z,10Z,13Z,16Z,19Z)); TG(24:1(15Z)/16:0/22:6(4Z,7Z,10Z,13Z,16Z,19Z)); TG(24:1(15Z)/16:0/O-18:0); TG(24:1(15Z)/18:0/24:1(15Z)); TG(24:1(15Z)/18:0/18:2(9Z,12Z)); TG(24:1(15Z)/18:0/18:3(6Z,9Z,12Z)); TG(24:1(15Z)/18:0/20:2n6); TG(24:1(15Z)/18:0/20:3n6); TG(24:1(15Z)/18:0/20:4(5Z,8Z,11Z,14Z)); TG(24:1(15Z)/18:0/22:2(13Z,16Z)); TG(24:1(15Z)/18:0/22:4(7Z,10Z,13Z,16Z)); TG(24:1(15Z)/18:0/22:5(4Z,7Z,10Z,13Z,16Z)); TG(24:1(15Z)/18:0/18:3(9Z,12Z,15Z)); TG(24:1(15Z)/18:0/18:4(6Z,9Z,12Z,15Z)); TG(24:1(15Z)/18:0/20:4(8Z,11Z,14Z,17Z)); TG(24:1(15Z)/18:0/20:5(5Z,8Z,11Z,14Z,17Z)); TG(24:1(15Z)/18:0/22:5(7Z,10Z,13Z,16Z,19Z)); TG(24:1(15Z)/18:0/22:6(4Z,7Z,10Z,13Z,16Z,19Z)); TG(24:1(15Z)/18:0/O-18:0); TG(24:1(15Z)/20:0/24:1(15Z)); TG(24:1(15Z)/20:0/18:2(9Z,12Z)); TG(24:1(15Z)/20:0/18:3(6Z,9Z,12Z)); TG(24:1(15Z)/20:0/20:2n6); TG(24:1(15Z)/20:0/20:3n6); TG(24:1(15Z)/20:0/20:4(5Z,8Z,11Z,14Z)); TG(24:1(15Z)/20:0/22:2(13Z,16Z)); TG(24:1(15Z)/20:0/22:4(7Z,10Z,13Z,16Z)); TG(24:1(15Z)/20:0/22:5(4Z,7Z,10Z,13Z,16Z)); TG(24:1(15Z)/20:0/18:3(9Z,12Z,15Z)); TG(24:1(15Z)/20:0/18:4(6Z,9Z,12Z,15Z)); TG(24:1(15Z)/20:0/20:4(8Z,11Z,14Z,17Z)); TG(24:1(15Z)/20:0/20:5(5Z,8Z,11Z,14Z,17Z)); TG(24:1(15Z)/20:0/22:5(7Z,10Z,13Z,16Z,19Z)); TG(24:1(15Z)/20:0/22:6(4Z,7Z,10Z,13Z,16Z,19Z)); TG(24:1(15Z)/20:0/O-18:0); TG(24:1(15Z)/22:0/24:1(15Z)); TG(24:1(15Z)/22:0/18:2(9Z,12Z)); TG(24:1(15Z)/22:0/18:3(6Z,9Z,12Z)); TG(24:1(15Z)/22:0/20:2n6); TG(24:1(15Z)/22:0/20:3n6); TG(24:1(15Z)/22:0/20:4(5Z,8Z,11Z,14Z)); TG(24:1(15Z)/22:0/22:2(13Z,16Z)); TG(24:1(15Z)/22:0/22:4(7Z,10Z,13Z,16Z)); TG(24:1(15Z)/22:0/22:5(4Z,7Z,10Z,13Z,16Z)); TG(24:1(15Z)/22:0/18:3(9Z,12Z,15Z)); TG(24:1(15Z)/22:0/18:4(6Z,9Z,12Z,15Z)); TG(24:1(15Z)/22:0/20:4(8Z,11Z,14Z,17Z)); TG(24:1(15Z)/22:0/20:5(5Z,8Z,11Z,14Z,17Z)); TG(24:1(15Z)/22:0/22:5(7Z,10Z,13Z,16Z,19Z)); TG(24:1(15Z)/22:0/22:6(4Z,7Z,10Z,13Z,16Z,19Z)); TG(24:1(15Z)/22:0/O-18:0); TG(24:1(15Z)/24:0/24:1(15Z)); TG(24:1(15Z)/24:0/18:2(9Z,12Z)); TG(24:1(15Z)/24:0/18:3(6Z,9Z,12Z)); TG(24:1(15Z)/24:0/20:2n6); TG(24:1(15Z)/24:0/20:3n6); TG(24:1(15Z)/24:0/20:4(5Z,8Z,11Z,14Z)); TG(24:1(15Z)/24:0/22:2(13Z,16Z)); TG(24:1(15Z)/24:0/22:4(7Z,10Z,13Z,16Z)); TG(24:1(15Z)/24:0/22:5(4Z,7Z,10Z,13Z,16Z)); TG(24:1(15Z)/24:0/18:3(9Z,12Z,15Z)); TG(24:1(15Z)/24:0/18:4(6Z,9Z,12Z,15Z)); TG(24:1(15Z)/24:0/20:4(8Z,11Z,14Z,17Z)); TG(24:1(15Z)/24:0/20:5(5Z,8Z,11Z,14Z,17Z)); TG(24:1(15Z)/24:0/22:5(7Z,10Z,13Z,16Z,19Z)); TG(24:1(15Z)/24:0/22:6(4Z,7Z,10Z,13Z,16Z,19Z)); TG(24:1(15Z)/24:0/O-18:0); TG(24:1(15Z)/14:1(9Z)/24:1(15Z)); TG(24:1(15Z)/14:1(9Z)/18:2(9Z,12Z)); TG(24:1(15Z)/14:1(9Z)/18:3(6Z,9Z,12Z)); TG(24:1(15Z)/14:1(9Z)/20:2n6); TG(24:1(15Z)/14:1(9Z)/20:3n6); TG(24:1(15Z)/14:1(9Z)/20:4(5Z,8Z,11Z,14Z)); TG(24:1(15Z)/14:1(9Z)/22:2(13Z,16Z)); TG(24:1(15Z)/14:1(9Z)/22:4(7Z,10Z,13Z,16Z)); TG(24:1(15Z)/14:1(9Z)/22:5(4Z,7Z,10Z,13Z,16Z)); TG(24:1(15Z)/14:1(9Z)/18:3(9Z,12Z,15Z)); TG(24:1(15Z)/14:1(9Z)/18:4(6Z,9Z,12Z,15Z)); TG(24:1(15Z)/14:1(9Z)/20:4(8Z,11Z,14Z,17Z)); TG(24:1(15Z)/14:1(9Z)/20:5(5Z,8Z,11Z,14Z,17Z)); TG(24:1(15Z)/14:1(9Z)/22:5(7Z,10Z,13Z,16Z,19Z)); TG(24:1(15Z)/14:1(9Z)/22:6(4Z,7Z,10Z,13Z,16Z,19Z)); TG(24:1(15Z)/14:1(9Z)/O-18:0); TG(24:1(15Z)/16:1(9Z)/24:1(15Z)); TG(24:1(15Z)/16:1(9Z)/18:2(9Z,12Z)); TG(24:1(15Z)/16:1(9Z)/18:3(6Z,9Z,12Z)); TG(24:1(15Z)/16:1(9Z)/20:2n6); TG(24:1(15Z)/16:1(9Z)/20:3n6); TG(24:1(15Z)/16:1(9Z)/20:4(5Z,8Z,11Z,14Z)); TG(24:1(15Z)/16:1(9Z)/22:2(13Z,16Z)); TG(24:1(15Z)/16:1(9Z)/22:4(7Z,10Z,13Z,16Z)); TG(24:1(15Z)/16:1(9Z)/22:5(4Z,7Z,10Z,13Z,16Z)); TG(24:1(15Z)/16:1(9Z)/18:3(9Z,12Z,15Z)); TG(24:1(15Z)/16:1(9Z)/18:4(6Z,9Z,12Z,15Z)); TG(24:1(15Z)/16:1(9Z)/20:4(8Z,11Z,14Z,17Z)); TG(24:1(15Z)/16:1(9Z)/20:5(5Z,8Z,11Z,14Z,17Z)); TG(24:1(15Z)/16:1(9Z)/22:5(7Z,10Z,13Z,16Z,19Z)); TG(24:1(15Z)/16:1(9Z)/22:6(4Z,7Z,10Z,13Z,16Z,19Z)); TG(24:1(15Z)/16:1(9Z)/O-18:0); TG(24:1(15Z)/18:1(11Z)/24:1(15Z)); TG(24:1(15Z)/18:1(11Z)/18:2(9Z,12Z)); TG(24:1(15Z)/18:1(11Z)/18:3(6Z,9Z,12Z)); TG(24:1(15Z)/18:1(11Z)/20:2n6); TG(24:1(15Z)/18:1(11Z)/20:3n6); TG(24:1(15Z)/18:1(11Z)/20:4(5Z,8Z,11Z,14Z)); TG(24:1(15Z)/18:1(11Z)/22:2(13Z,16Z)); TG(24:1(15Z)/18:1(11Z)/22:4(7Z,10Z,13Z,16Z)); TG(24:1(15Z)/18:1(11Z)/22:5(4Z,7Z,10Z,13Z,16Z)); TG(24:1(15Z)/18:1(11Z)/18:3(9Z,12Z,15Z)); TG(24:1(15Z)/18:1(11Z)/18:4(6Z,9Z,12Z,15Z)); TG(24:1(15Z)/18:1(11Z)/20:4(8Z,11Z,14Z,17Z)); TG(24:1(15Z)/18:1(11Z)/20:5(5Z,8Z,11Z,14Z,17Z)); TG(24:1(15Z)/18:1(11Z)/22:5(7Z,10Z,13Z,16Z,19Z)); TG(24:1(15Z)/18:1(11Z)/22:6(4Z,7Z,10Z,13Z,16Z,19Z)); TG(24:1(15Z)/18:1(11Z)/O-18:0); TG(24:1(15Z)/18:1(9Z)/24:1(15Z)); TG(24:1(15Z)/18:1(9Z)/18:2(9Z,12Z)); TG(24:1(15Z)/18:1(9Z)/18:3(6Z,9Z,12Z)); TG(24:1(15Z)/18:1(9Z)/20:2n6); TG(24:1(15Z)/18:1(9Z)/20:3n6); TG(24:1(15Z)/18:1(9Z)/20:4(5Z,8Z,11Z,14Z)); TG(24:1(15Z)/18:1(9Z)/22:2(13Z,16Z)); TG(24:1(15Z)/18:1(9Z)/22:4(7Z,10Z,13Z,16Z)); TG(24:1(15Z)/18:1(9Z)/22:5(4Z,7Z,10Z,13Z,16Z)); TG(24:1(15Z)/18:1(9Z)/18:3(9Z,12Z,15Z)); TG(24:1(15Z)/18:1(9Z)/18:4(6Z,9Z,12Z,15Z)); TG(24:1(15Z)/18:1(9Z)/20:4(8Z,11Z,14Z,17Z)); TG(24:1(15Z)/18:1(9Z)/20:5(5Z,8Z,11Z,14Z,17Z)); TG(24:1(15Z)/18:1(9Z)/22:5(7Z,10Z,13Z,16Z,19Z)); TG(24:1(15Z)/18:1(9Z)/22:6(4Z,7Z,10Z,13Z,16Z,19Z)); TG(24:1(15Z)/18:1(9Z)/O-18:0); TG(24:1(15Z)/20:1(11Z)/24:1(15Z)); TG(24:1(15Z)/20:1(11Z)/18:2(9Z,12Z)); TG(24:1(15Z)/20:1(11Z)/18:3(6Z,9Z,12Z)); TG(24:1(15Z)/20:1(11Z)/20:2n6); TG(24:1(15Z)/20:1(11Z)/20:3n6); TG(24:1(15Z)/20:1(11Z)/20:4(5Z,8Z,11Z,14Z)); TG(24:1(15Z)/20:1(11Z)/22:2(13Z,16Z)); TG(24:1(15Z)/20:1(11Z)/22:4(7Z,10Z,13Z,16Z)); TG(24:1(15Z)/20:1(11Z)/22:5(4Z,7Z,10Z,13Z,16Z)); TG(24:1(15Z)/20:1(11Z)/18:3(9Z,12Z,15Z)); TG(24:1(15Z)/20:1(11Z)/18:4(6Z,9Z,12Z,15Z)); TG(24:1(15Z)/20:1(11Z)/20:4(8Z,11Z,14Z,17Z)); TG(24:1(15Z)/20:1(11Z)/20:5(5Z,8Z,11Z,14Z,17Z)); TG(24:1(15Z)/20:1(11Z)/22:5(7Z,10Z,13Z,16Z,19Z)); TG(24:1(15Z)/20:1(11Z)/22:6(4Z,7Z,10Z,13Z,16Z,19Z)); TG(24:1(15Z)/20:1(11Z)/O-18:0); TG(24:1(15Z)/20:3(5Z,8Z,11Z)/24:1(15Z)); TG(24:1(15Z)/20:3(5Z,8Z,11Z)/18:2(9Z,12Z)); TG(24:1(15Z)/20:3(5Z,8Z,11Z)/18:3(6Z,9Z,12Z)); TG(24:1(15Z)/20:3(5Z,8Z,11Z)/20:2n6); TG(24:1(15Z)/20:3(5Z,8Z,11Z)/20:3n6); TG(24:1(15Z)/20:3(5Z,8Z,11Z)/20:4(5Z,8Z,11Z,14Z)); TG(24:1(15Z)/20:3(5Z,8Z,11Z)/22:2(13Z,16Z)); TG(24:1(15Z)/20:3(5Z,8Z,11Z)/22:4(7Z,10Z,13Z,16Z)); TG(24:1(15Z)/20:3(5Z,8Z,11Z)/22:5(4Z,7Z,10Z,13Z,16Z)); TG(24:1(15Z)/20:3(5Z,8Z,11Z)/18:3(9Z,12Z,15Z)); TG(24:1(15Z)/20:3(5Z,8Z,11Z)/18:4(6Z,9Z,12Z,15Z)); TG(24:1(15Z)/20:3(5Z,8Z,11Z)/20:4(8Z,11Z,14Z,17Z)); TG(24:1(15Z)/20:3(5Z,8Z,11Z)/20:5(5Z,8Z,11Z,14Z,17Z)); TG(24:1(15Z)/20:3(5Z,8Z,11Z)/22:5(7Z,10Z,13Z,16Z,19Z)); TG(24:1(15Z)/20:3(5Z,8Z,11Z)/22:6(4Z,7Z,10Z,13Z,16Z,19Z)); TG(24:1(15Z)/20:3(5Z,8Z,11Z)/O-18:0); TG(24:1(15Z)/22:1(13Z)/24:1(15Z)); TG(24:1(15Z)/22:1(13Z)/18:2(9Z,12Z)); TG(24:1(15Z)/22:1(13Z)/18:3(6Z,9Z,12Z)); TG(24:1(15Z)/22:1(13Z)/20:2n6); TG(24:1(15Z)/22:1(13Z)/20:3n6); TG(24:1(15Z)/22:1(13Z)/20:4(5Z,8Z,11Z,14Z)); TG(24:1(15Z)/22:1(13Z)/22:2(13Z,16Z)); TG(24:1(15Z)/22:1(13Z)/22:4(7Z,10Z,13Z,16Z)); TG(24:1(15Z)/22:1(13Z)/22:5(4Z,7Z,10Z,13Z,16Z)); TG(24:1(15Z)/22:1(13Z)/18:3(9Z,12Z,15Z)); TG(24:1(15Z)/22:1(13Z)/18:4(6Z,9Z,12Z,15Z)); TG(24:1(15Z)/22:1(13Z)/20:4(8Z,11Z,14Z,17Z)); TG(24:1(15Z)/22:1(13Z)/20:5(5Z,8Z,11Z,14Z,17Z)); TG(24:1(15Z)/22:1(13Z)/22:5(7Z,10Z,13Z,16Z,19Z)); TG(24:1(15Z)/22:1(13Z)/22:6(4Z,7Z,10Z,13Z,16Z,19Z)); TG(24:1(15Z)/22:1(13Z)/O-18:0); TG(24:1(15Z)/24:1(15Z)/24:1(15Z)); TG(24:1(15Z)/24:1(15Z)/18:2(9Z,12Z)); TG(24:1(15Z)/24:1(15Z)/18:3(6Z,9Z,12Z)); TG(24:1(15Z)/24:1(15Z)/20:2n6); TG(24:1(15Z)/24:1(15Z)/20:3n6); TG(24:1(15Z)/24:1(15Z)/20:4(5Z,8Z,11Z,14Z)); TG(24:1(15Z)/24:1(15Z)/22:2(13Z,16Z)); TG(24:1(15Z)/24:1(15Z)/22:4(7Z,10Z,13Z,16Z)); TG(24:1(15Z)/24:1(15Z)/22:5(4Z,7Z,10Z,13Z,16Z)); TG(24:1(15Z)/24:1(15Z)/18:3(9Z,12Z,15Z)); TG(24:1(15Z)/24:1(15Z)/18:4(6Z,9Z,12Z,15Z)); TG(24:1(15Z)/24:1(15Z)/20:4(8Z,11Z,14Z,17Z)); TG(24:1(15Z)/24:1(15Z)/20:5(5Z,8Z,11Z,14Z,17Z)); TG(24:1(15Z)/24:1(15Z)/22:5(7Z,10Z,13Z,16Z,19Z)); TG(24:1(15Z)/24:1(15Z)/22:6(4Z,7Z,10Z,13Z,16Z,19Z)); TG(24:1(15Z)/24:1(15Z)/O-18:0); TG(24:1(15Z)/18:2(9Z,12Z)/24:1(15Z)); TG(24:1(15Z)/18:2(9Z,12Z)/18:2(9Z,12Z)); TG(24:1(15Z)/18:2(9Z,12Z)/18:3(6Z,9Z,12Z)); TG(24:1(15Z)/18:2(9Z,12Z)/20:2n6); TG(24:1(15Z)/18:2(9Z,12Z)/20:3n6); TG(24:1(15Z)/18:2(9Z,12Z)/20:4(5Z,8Z,11Z,14Z)); TG(24:1(15Z)/18:2(9Z,12Z)/22:2(13Z,16Z)); TG(24:1(15Z)/18:2(9Z,12Z)/22:4(7Z,10Z,13Z,16Z)); TG(24:1(15Z)/18:2(9Z,12Z)/22:5(4Z,7Z,10Z,13Z,16Z)); TG(24:1(15Z)/18:2(9Z,12Z)/18:3(9Z,12Z,15Z)); TG(24:1(15Z)/18:2(9Z,12Z)/18:4(6Z,9Z,12Z,15Z)); TG(24:1(15Z)/18:2(9Z,12Z)/20:4(8Z,11Z,14Z,17Z)); TG(24:1(15Z)/18:2(9Z,12Z)/20:5(5Z,8Z,11Z,14Z,17Z)); TG(24:1(15Z)/18:2(9Z,12Z)/22:5(7Z,10Z,13Z,16Z,19Z)); TG(24:1(15Z)/18:2(9Z,12Z)/22:6(4Z,7Z,10Z,13Z,16Z,19Z)); TG(24:1(15Z)/18:2(9Z,12Z)/O-18:0); TG(24:1(15Z)/18:3(6Z,9Z,12Z)/24:1(15Z)); TG(24:1(15Z)/18:3(6Z,9Z,12Z)/18:2(9Z,12Z)); TG(24:1(15Z)/18:3(6Z,9Z,12Z)/18:3(6Z,9Z,12Z)); TG(24:1(15Z)/18:3(6Z,9Z,12Z)/20:2n6); TG(24:1(15Z)/18:3(6Z,9Z,12Z)/20:3n6); TG(24:1(15Z)/18:3(6Z,9Z,12Z)/20:4(5Z,8Z,11Z,14Z)); TG(24:1(15Z)/18:3(6Z,9Z,12Z)/22:2(13Z,16Z)); TG(24:1(15Z)/18:3(6Z,9Z,12Z)/22:4(7Z,10Z,13Z,16Z)); TG(24:1(15Z)/18:3(6Z,9Z,12Z)/22:5(4Z,7Z,10Z,13Z,16Z)); TG(24:1(15Z)/18:3(6Z,9Z,12Z)/18:3(9Z,12Z,15Z)); TG(24:1(15Z)/18:3(6Z,9Z,12Z)/18:4(6Z,9Z,12Z,15Z)); TG(24:1(15Z)/18:3(6Z,9Z,12Z)/20:4(8Z,11Z,14Z,17Z)); TG(24:1(15Z)/18:3(6Z,9Z,12Z)/20:5(5Z,8Z,11Z,14Z,17Z)); TG(24:1(15Z)/18:3(6Z,9Z,12Z)/22:5(7Z,10Z,13Z,16Z,19Z)); TG(24:1(15Z)/18:3(6Z,9Z,12Z)/22:6(4Z,7Z,10Z,13Z,16Z,19Z)); TG(24:1(15Z)/18:3(6Z,9Z,12Z)/O-18:0); TG(24:1(15Z)/20:2n6/24:1(15Z)); TG(24:1(15Z)/20:2n6/18:2(9Z,12Z)); TG(24:1(15Z)/20:2n6/18:3(6Z,9Z,12Z)); TG(24:1(15Z)/20:2n6/20:2n6); TG(24:1(15Z)/20:2n6/20:3n6); TG(24:1(15Z)/20:2n6/20:4(5Z,8Z,11Z,14Z)); TG(24:1(15Z)/20:2n6/22:2(13Z,16Z)); TG(24:1(15Z)/20:2n6/22:4(7Z,10Z,13Z,16Z)); TG(24:1(15Z)/20:2n6/22:5(4Z,7Z,10Z,13Z,16Z)); TG(24:1(15Z)/20:2n6/18:3(9Z,12Z,15Z)); TG(24:1(15Z)/20:2n6/18:4(6Z,9Z,12Z,15Z)); TG(24:1(15Z)/20:2n6/20:4(8Z,11Z,14Z,17Z)); TG(24:1(15Z)/20:2n6/20:5(5Z,8Z,11Z,14Z,17Z)); TG(24:1(15Z)/20:2n6/22:5(7Z,10Z,13Z,16Z,19Z)); TG(24:1(15Z)/20:2n6/22:6(4Z,7Z,10Z,13Z,16Z,19Z)); TG(24:1(15Z)/20:2n6/O-18:0); TG(24:1(15Z)/20:3n6/24:1(15Z)); TG(24:1(15Z)/20:3n6/18:2(9Z,12Z)); TG(24:1(15Z)/20:3n6/18:3(6Z,9Z,12Z)); TG(24:1(15Z)/20:3n6/20:2n6); TG(24:1(15Z)/20:3n6/20:3n6); TG(24:1(15Z)/20:3n6/20:4(5Z,8Z,11Z,14Z)); TG(24:1(15Z)/20:3n6/22:2(13Z,16Z)); TG(24:1(15Z)/20:3n6/22:4(7Z,10Z,13Z,16Z)); TG(24:1(15Z)/20:3n6/22:5(4Z,7Z,10Z,13Z,16Z)); TG(24:1(15Z)/20:3n6/18:3(9Z,12Z,15Z)); TG(24:1(15Z)/20:3n6/18:4(6Z,9Z,12Z,15Z)); TG(24:1(15Z)/20:3n6/20:4(8Z,11Z,14Z,17Z)); TG(24:1(15Z)/20:3n6/20:5(5Z,8Z,11Z,14Z,17Z)); TG(24:1(15Z)/20:3n6/22:5(7Z,10Z,13Z,16Z,19Z)); TG(24:1(15Z)/20:3n6/22:6(4Z,7Z,10Z,13Z,16Z,19Z)); TG(24:1(15Z)/20:3n6/O-18:0); TG(24:1(15Z)/20:4(5Z,8Z,11Z,14Z)/24:1(15Z)); TG(24:1(15Z)/20:4(5Z,8Z,11Z,14Z)/18:2(9Z,12Z)); TG(24:1(15Z)/20:4(5Z,8Z,11Z,14Z)/18:3(6Z,9Z,12Z)); TG(24:1(15Z)/20:4(5Z,8Z,11Z,14Z)/20:2n6); TG(24:1(15Z)/20:4(5Z,8Z,11Z,14Z)/20:3n6); TG(24:1(15Z)/20:4(5Z,8Z,11Z,14Z)/20:4(5Z,8Z,11Z,14Z)); TG(24:1(15Z)/20:4(5Z,8Z,11Z,14Z)/22:2(13Z,16Z)); TG(24:1(15Z)/20:4(5Z,8Z,11Z,14Z)/22:4(7Z,10Z,13Z,16Z)); TG(24:1(15Z)/20:4(5Z,8Z,11Z,14Z)/22:5(4Z,7Z,10Z,13Z,16Z)); TG(24:1(15Z)/20:4(5Z,8Z,11Z,14Z)/18:3(9Z,12Z,15Z)); TG(24:1(15Z)/20:4(5Z,8Z,11Z,14Z)/18:4(6Z,9Z,12Z,15Z)); TG(24:1(15Z)/20:4(5Z,8Z,11Z,14Z)/20:4(8Z,11Z,14Z,17Z)); TG(24:1(15Z)/20:4(5Z,8Z,11Z,14Z)/20:5(5Z,8Z,11Z,14Z,17Z)); TG(24:1(15Z)/20:4(5Z,8Z,11Z,14Z)/22:5(7Z,10Z,13Z,16Z,19Z)); TG(24:1(15Z)/20:4(5Z,8Z,11Z,14Z)/22:6(4Z,7Z,10Z,13Z,16Z,19Z)); TG(24:1(15Z)/20:4(5Z,8Z,11Z,14Z)/O-18:0); TG(24:1(15Z)/22:2(13Z,16Z)/24:1(15Z)); TG(24:1(15Z)/22:2(13Z,16Z)/18:2(9Z,12Z)); TG(24:1(15Z)/22:2(13Z,16Z)/18:3(6Z,9Z,12Z)); TG(24:1(15Z)/22:2(13Z,16Z)/20:2n6); TG(24:1(15Z)/22:2(13Z,16Z)/20:3n6); TG(24:1(15Z)/22:2(13Z,16Z)/20:4(5Z,8Z,11Z,14Z)); TG(24:1(15Z)/22:2(13Z,16Z)/22:2(13Z,16Z)); TG(24:1(15Z)/22:2(13Z,16Z)/22:4(7Z,10Z,13Z,16Z)); TG(24:1(15Z)/22:2(13Z,16Z)/22:5(4Z,7Z,10Z,13Z,16Z)); TG(24:1(15Z)/22:2(13Z,16Z)/18:3(9Z,12Z,15Z)); TG(24:1(15Z)/22:2(13Z,16Z)/18:4(6Z,9Z,12Z,15Z)); TG(24:1(15Z)/22:2(13Z,16Z)/20:4(8Z,11Z,14Z,17Z))